1386968.3 (emmamglass/PATHGENN): Ascorbate and aldarate metabolism
Organism: Francisella tularensis subsp. novicida PA10-7858
3 reactions and 4 genes.
The model file names no subsystems; reactions are grouped by the subsystem or pathway that their identifiers have in BiGG, VMH, KEGG or MetaCyc, so a group may be only a fragment of its pathway.
Gene identifiers with a prefix, such as gmr:GmarT_39380, appear to be sequence matches in KEGG and can belong to other species.

reaction | equation | compartment | EC | gene rule | PMID
L-Gulono-1,4-lactone lactonohydrolase | L-Gulonolactone + H2O <-> Gulonate + H+ | cytosol | 3.1.1.17, 3.1.1.25 | gmr:GmarT_39380 | -
D-Glucuronolactone:NAD+ oxidoreductase | Glucurone + 2 H2O + NAD <-> D-Glucarate + NADH + 3 H+ | cytosol | 1.2.1.3 | sld:T261_0279 or ftn:FTN_0963 | -
L-ascorbate 6-phosphate lactonase | L-Ascorbate 6-phosphate + H2O <-> 3-keto-L-gulonate-6-phosphate | cytosol | 3.1.1.- | saci:Sinac_5692 | -